AGORA2 Streptococcus equi subsp zooepidemicus MGCS10565: Fructose and mannose metabolism
Organism: Streptococcus equi subsp zooepidemicus MGCS10565
4 reactions and 3 genes.

reaction | equation | compartment | EC | gene rule | PMID
D-Fructose 1-Phosphate D-Glyceraldehyde-3-Phosphate-Lyase | D-Fructose 1-phosphate <=> Dihydroxyacetone phosphate + D-Glyceraldehyde | cytosol | 4.1.2.13 | SEZ_RS08375 | -
Hexokinase (D-Fructose:ATP) | ATP + D-Fructose => ADP + D-Fructose 6-phosphate + H+ | cytosol | 2.7.1.1, 2.7.1.4 | - | -
Mannose-6-Phosphate Isomerase | D-Mannose 6-phosphate <=> D-Fructose 6-phosphate | cytosol | 5.3.1.8 | SEZ_RS01965 | -
sorbitol-6-phosphate dehydrogenase | NAD+ + D-Sorbitol 6-phosphate <=> D-Fructose 6-phosphate + H+ + NADH | cytosol | 1.1.1.140 | SEZ_RS01155 | -